One subsystem of Oxford Tomato Core Model (cropsinsilico/ODE_FBA_Photosynthesis2021), a genome-scale metabolic model of an organism or community that the file does not name: 3 reactions.

reaction | equation | compartment | EC | gene rule | PMID
GLUTAMINESYN-RXN:Glutamate--ammonia ligase | 0.65 ATP + L-Glutamate + NH3 + 0.35 aATP => 0.3 aPi + 0.5 aADP + L-Glutamine + 0.55 H+ + 0.5 ADP + 0.7 Pi | cytoplasm | 6.3.1.2 | - | -
GLUTAMINESYN-RXN:Glutamate--ammonia ligase | 0.9 ATP + L-Glutamate + NH3 + 0.1 aATP => Pi + 0.8 ADP + L-Glutamine + 0.9 H+ + 0.2 aADP | mitochondrion | 6.3.1.2 | - | -
GLUTAMINESYN-RXN:Glutamate--ammonia ligase | 0.1 aATP + L-Glutamate + 0.9 ATP + NH3 => 0.8 ADP + 0.2 aADP + 0.9 H+ + Pi + L-Glutamine | plastid | 6.3.1.2 | - | -

Subsystem: glutamine biosynthesis